One subsystem of L_lactis_310 (DriesClose/Validation-PaRMMoSaHN), a genome-scale metabolic model of an organism or community that the file does not name: 6 reactions and 3 genes.

- ATP + 2-keto-3-deoxygluconate -> H+ + ADP + 2-Keto-3-deoxy-6-phosphogluconate in the cytosol. ATP:2-dehydro-3-deoxy-D-gluconate 6-phosphotransferase (EC 2.7.1.178, 2.7.1.45), encoded by MAHDIM_09185.
- 2-Keto-3-deoxy-6-phosphogluconate <-> Pyruvate + Glyceraldehyde3-phosphate in the cytosol. 2-dehydro-3-deoxy-D-gluconate-6-phosphate D-glyceraldehyde-3-phosphate-lyase (EC 4.1.2.55, 4.1.2.14), encoded by MAHDIM_09180.
- 2-Dehydro-3-deoxy-D-galactonate 6-phosphate <-> Pyruvate + Glyceraldehyde3-phosphate in the cytosol. 2-dehydro-3-deoxy-D-galactonate-6-phosphate D-glyceraldehyde-3-phosphate-lyase (pyruvate-forming) (EC 4.1.2.55, 4.1.2.14), encoded by MAHDIM_09180.
- (2R)-2-hydroxy-4-oxopentanedioate <-> Pyruvate + Glyoxalate in the cytosol. D-4-Hydroxy-2-oxoglutarate glyoxylate-lyase (EC 4.1.2.55, 4.1.2.14), encoded by MAHDIM_03765 or MAHDIM_09180.
- NAD + 2-keto-3-deoxygluconate <-> H+ + NADH + 2,5-Diketo-3-deoxy-D-gluconate in the cytosol. 2-Dehydro-3-deoxy-D-gluconate:NAD+ 5-oxidoreductase (EC 1.1.1.125), no gene assigned.
- ATP + 2-keto-3-deoxygluconate -> H+ + ADP + 2-Dehydro-3-deoxy-D-galactonate 6-phosphate in the cytosol. ATP:2-dehydro-3-deoxy-D-gluconate 6-phosphotransferase (EC 2.7.1.178, 2.7.1.45), encoded by MAHDIM_09185.

Subsystem: 3,6-anhydro-alpha-L-galactopyranose degradation